Path2Models BMID000000141414: Glycerolipid metabolism
Organism: Legionella pneumophila serogroup 1 (strain 2300/99 Alcoy)
5 reactions and 9 genes.
The model assigns no subsystems; reactions are grouped by the KEGG pathway of their KEGG reaction, so a group may be only a fragment of its pathway. Arrows are two-way because the pipeline did not curate directions.

1. acyl-CoA:1-acyl-sn-glycerol-3-phosphate 2-O-acyltransferase (MNXR7806_i), EC 2.3.1.51
   a 1,2-diacylglycerol-3-phosphate + CoA <=> 1-acyl-sn-glycerol 3-phosphate + acyl-CoA  (intracellular)
   Genes: lpa_00869 or MetaCyc_GHRR_655_MONOMER

2. acyl-CoA:sn-glycerol-3-phosphate 1-O-acyltransferase (MNXR6027_i), EC 2.3.1.15
   CoA + 1-acyl-sn-glycerol 3-phosphate <=> acyl-CoA + sn-glycerol 3-phosphate(2-)  (intracellular)
   Genes: lpa_02049 or lpa_03373

3. ATP:glycerol 3-phosphotransferase (MNXR2771_i), EC 2.7.1.30
   H(+) + sn-glycerol 3-phosphate(2-) + ADP <=> ATP + alditol  (intracellular)
   Genes: lpa_02077 or MetaCyc_GHRR_1521_MONOMER

4. sn-glycerol-3-phosphate phosphohydrolase (MNXR2452_i), EC 3.1.3.21
   H2O + sn-glycerol 3-phosphate(2-) <=> alditol + phosphate  (intracellular)
   Genes: lpa_02077

5. D-Glyceraldehyde:NAD+ oxidoreductase (MNXR2740_i), EC 1.2.1.3
   H2O + D-glyceraldehyde + NAD(+) <=> 2 H(+) + NADH(2-) + D-glycerate  (intracellular)
   Genes: lpa_01995 or MetaCyc_GHRR_1487_MONOMER or MetaCyc_GHRR_1458_MONOMER

Genes: lpa_00869, MetaCyc_GHRR_655_MONOMER, lpa_02049, lpa_03373, lpa_02077, MetaCyc_GHRR_1521_MONOMER, lpa_01995, MetaCyc_GHRR_1487_MONOMER, MetaCyc_GHRR_1458_MONOMER